One subsystem of 100884.0 (lanl/friendlyNets), a genome-scale metabolic model of Coprobacillus cateniformis: 16 reactions and 17 genes.
The model file names no subsystems; reactions are grouped by the subsystem or pathway that their identifiers have in BiGG, VMH, KEGG or MetaCyc, so a group may be only a fragment of its pathway.

- Acetyl-CoA + L-Serine → CoA + O-Acetyl-L-serine in the cytosol. acetyl-CoA:L-serine O-acetyltransferase (EC 2.3.1.30), encoded by EFW05672.1.
- H2S + O-Acetyl-L-serine → Acetate + L-Cysteine in the cytosol. O3-acetyl-L-serine:hydrogen-sulfide 2-amino-2-carboxyethyltransferase (EC 2.5.1.47, 2.5.1.65), encoded by EFW06383.1 or EFW05429.1.
- 2-Oxoglutarate + L-Cysteine ⇌ Mercaptopyruvate + L-Glutamate in the cytosol. L-Cysteine:2-oxoglutarate aminotransferase (EC 2.6.1.1, 2.6.1.3), encoded by EFW03663.1 or EFW04928.1 or EFW03954.1 or EFW05927.1.
- L-Cysteine + O-Succinyl-L-homoserine ⇌ (2R)-2-azaniumyl-4-{[(2R)-2-azaniumyl-2-carboxylatoethyl]sulfanyl}butanoate + Succinate + H+ in the cytosol. O-Succinyl-L-homoserine succinate-lyase (adding cysteine) (EC 2.5.1.48, 4.2.99.9), encoded by EFW03909.1 or EFW06455.1.
- 5-Methylthioadenosine + H2O ⇌ Adenine + 5-Methylthio-D-ribose in the cytosol. Methylthioadenosine methylthioribohydrolase (EC 3.2.2.16, 3.2.2.9), encoded by EFW04293.1 and EFW04293.1.
- H2O + S-Adenosyl-homocysteine ⇌ S-Ribosylhomocysteine + Adenine in the cytosol. S-Adenosyl-L-homocysteine homocysteinylribohydrolase (EC 3.2.2.9), encoded by EFW04293.1.
- H2S + O-Acetyl-L-homoserine → Acetate + Homocysteine in the cytosol. O-acetyl-L-homoserine:hydrogen sulfide S-(3-amino-3-carboxypropyl)transferase (EC 2.5.1.49, 4.2.99.10), encoded by EFW03909.1 or EFW06455.1.
- Homocysteine + 5-Methyltetrahydropteroyltri-L-glutamate ⇌ L-Methionine + Tetrahydropteroyltri-L-glutamate in the cytosol. 5-Methyltetrahydropteroyltri-L-glutamate:L-homocysteine S-methyltransferase (EC 2.1.1.14), encoded by EFW03163.1.
- H2O + ATP + L-Methionine → Phosphate + PPi + S-Adenosyl-L-methionine + H+ in the cytosol. ATP:L-methionine S-adenosyltransferase (EC 2.5.1.6), encoded by EFW03228.1.
- S-Adenosyl-L-methionine + H+ → S-Adenosylmethioninamine + CO2 in the cytosol. S-adenosyl-L-methionine carboxy-lyase [(5-deoxy-5-adenosyl)(3-aminopropyl)methylsulfonium-forming] (EC 4.1.1.50), encoded by EFW04703.1.
- H2O + L-Methionine + trdox ⇌ L-Methionine S-oxide + trdrd in the cytosol. L-methionine:oxidized-thioredoxin S-oxidoreductase (EC 1.8.4.13, 1.8.4.14), encoded by EFW02940.1.
- O-Acetyl-L-homoserine + H2S2O3 + trdrd → Acetate + H+ + Sulfite + Homocysteine + trdox in the cytosol. O-acetyl-L-homoserine acetate-lyase (L-homocysteine forming), encoded by EFW03909.1 or EFW06455.1.
- Homocysteine + 5-Methyltetrahydrofolate ⇌ L-Methionine + Tetrahydrofolate in the cytosol. 5-Methyltetrahydrofolate:L-homocysteine S-methyltransferase (EC 2.1.1.13), encoded by EFW05498.1 or EFW05499.1.
- Succinyl-CoA + L-Homoserine → CoA + O-Succinyl-L-homoserine in the cytosol. Succinyl-CoA:L-homoserine O-succinyltransferase (EC 2.3.1.46), encoded by EFW02943.1.
- O-Succinyl-L-homoserine + H2S → Succinate + Homocysteine in the cytosol. O4-succinyl-L-homoserine:hydrogen sulfide S-(3-amino-3-carboxypropyl)transferase (EC 2.5.1.-, 2.5.1.48), encoded by EFW03909.1 or EFW06455.1.
- H2O + S-Adenosyl-homocysteine → Homocysteine + Adenosine in the cytosol. S-Adenosyl-L-homocysteine hydrolase (EC 3.3.1.1), no gene assigned.

Subsystem: Cysteine and methionine metabolism